model_1 (rafaefarrukh/BSc_Thesis): Other Amino Acid Metabolism
Organism: an organism or community that the file does not name
4 reactions and 3 genes.
The model file names no subsystems; reactions are grouped by the subsystem or pathway that their identifiers have in BiGG, VMH, KEGG or MetaCyc, so a group may be only a fragment of its pathway.

1. 4 acetamidobutyrate deacetylase (AABTN), EC 3.5.1.63
   4 Acetamidobutanoate + H2O => 4-Aminobutanoate + Acetate  (cytosol)

2. Amidase (AMID4), EC 3.5.1.4
   Acetamide + H2O => Acetate + Ammonium  (cytosol)
   Genes: BHNFPM_01806

3. Choline dehydrogenase (CHOLD), EC 1.1.1.1
   Choline + NAD+ => Betaine aldehyde + H+ + NADH  (cytosol)
   Genes: BHNFPM_00795

4. D amino acid oxidase (DALAOX), EC 1.4.3.19, 1.4.3.3
   D-Alanine + H2O + O2 => Hydrogen peroxide + Ammonium + Pyruvate  (cytosol)
   Genes: BHNFPM_02428